A KEGG organism pathway
Organism: Azoarcus sp. CIB (Prokaryotes > Bacteria > Betaproteobacteria > Azoarcus)
The steps and any description are KEGG's general ones. This genome's genes are matched to them by orthology.

[Reaction sequence 1 (genes listed for only part of it)]
1) UDP-N-acetyl-alpha-D-glucosamine => UDP-3-O-(3-hydroxytetradecanoyl)-N-acetylglucosamine. (3R)-3-Hydroxytetradecanoyl-[acyl-carrier protein] + UDP-N-acetyl-alpha-D-glucosamine <=> Acyl-carrier protein + UDP-3-O-(3-hydroxytetradecanoyl)-N-acetylglucosamine (R04567, EC 2.3.1.129). Catalysed by UDP-N-acetylglucosamine acyltransferase: AzCIB_2213.
2) UDP-3-O-(3-hydroxytetradecanoyl)-N-acetylglucosamine => UDP-3-O-(3-hydroxytetradecanoyl)-D-glucosamine. UDP-3-O-(3-hydroxytetradecanoyl)-N-acetylglucosamine + H2O <=> UDP-3-O-(3-hydroxytetradecanoyl)-D-glucosamine + Acetate (R04587, EC 3.5.1.108). Catalysed by UDP-3-O-[3-hydroxymyristoyl] N-acetylglucosamine deacetylase: AzCIB_3780.
3) UDP-3-O-(3-hydroxytetradecanoyl)-D-glucosamine => UDP-2,3-bis(3-hydroxytetradecanoyl)glucosamine. UDP-3-O-(3-hydroxytetradecanoyl)-D-glucosamine + (3R)-3-Hydroxytetradecanoyl-[acyl-carrier protein] <=> UDP-2,3-bis(3-hydroxytetradecanoyl)glucosamine + Acyl-carrier protein (R04550, EC 2.3.1.191). Catalysed by UDP-3-O-[3-hydroxymyristoyl] glucosamine N-acyltransferase: AzCIB_2215.
4) UDP-2,3-bis(3-hydroxytetradecanoyl)glucosamine => Lipid X. UDP-2,3-bis(3-hydroxytetradecanoyl)glucosamine + H2O <=> UMP + Lipid X (R04549, EC 3.6.1.54). Catalysed by UDP-2,3-diacylglucosamine hydrolase: AzCIB_3028.
5) UDP-2,3-bis(3-hydroxytetradecanoyl)glucosamine + Lipid X => Lipid A disaccharide. UDP-2,3-bis(3-hydroxytetradecanoyl)glucosamine + Lipid X <=> UDP + Lipid A disaccharide (R04606, EC 2.4.1.182). Catalysed by lipid-A-disaccharide synthase: AzCIB_2212.
6) Lipid A disaccharide => 2,3,2'3'-Tetrakis(3-hydroxytetradecanoyl)-D-glucosaminyl-1,6-beta-D-glucosamine 1,4'-bisphosphate. ATP + Lipid A disaccharide <=> ADP + 2,3,2'3'-Tetrakis(3-hydroxytetradecanoyl)-D-glucosaminyl-1,6-beta-D-glucosamine 1,4'-bisphosphate (R04657, EC 2.7.1.130). Catalysed by tetraacyldisaccharide 4'-kinase: AzCIB_3137.
7) 2,3,2'3'-Tetrakis(3-hydroxytetradecanoyl)-D-glucosaminyl-1,6-beta-D-glucosamine 1,4'-bisphosphate => 3-Deoxy-D-manno-octulosonyl-lipid IV(A). 2,3,2'3'-Tetrakis(3-hydroxytetradecanoyl)-D-glucosaminyl-1,6-beta-D-glucosamine 1,4'-bisphosphate + CMP-3-deoxy-D-manno-octulosonate <=> 3-Deoxy-D-manno-octulosonyl-lipid IV(A) + CMP (R04658, EC 2.4.99.12). Catalysed by 3-deoxy-D-manno-octulosonic-acid transferase: AzCIB_3845.
8) 3-Deoxy-D-manno-octulosonyl-lipid IV(A) => KDO2-lipid IVA. 3-Deoxy-D-manno-octulosonyl-lipid IV(A) + CMP-3-deoxy-D-manno-octulosonate <=> KDO2-lipid IVA + CMP (R05074, EC 2.4.99.13). Catalysed by 3-deoxy-D-manno-octulosonic-acid transferase: AzCIB_3845.
9) KDO2-lipid IVA => Lauroyl-KDO2-lipid IV(A). Dodecanoyl-[acyl-carrier protein] + KDO2-lipid IVA <=> Lauroyl-KDO2-lipid IV(A) + Acyl-carrier protein (R05146, EC 2.3.1.241). Catalysed by Kdo2-lipid IVA lauroyltransferase/acyltransferase: AzCIB_0467, AzCIB_0468.
10) Lauroyl-KDO2-lipid IV(A) => KDO2-lipid A. Reaction R05075. No gene is listed for this step.

[Further reactions]
* Lipid IVB => Deacyl-lipid IVB. Lipid IVB + H2O <=> Deacyl-lipid IVB + (R)-3-Hydroxymyristic acid (R12198, EC 3.1.1.-). Catalysed by lipid A 3-O-deacylase: AzCIB_4232.
* 2,3,2'3'-Tetrakis(3-hydroxytetradecanoyl)-D-glucosaminyl-1,6-beta-D-glucosamine 1,4'-bisphosphate => Deacyl-lipid IVA. 2,3,2'3'-Tetrakis(3-hydroxytetradecanoyl)-D-glucosaminyl-1,6-beta-D-glucosamine 1,4'-bisphosphate + H2O <=> Deacyl-lipid IVA + (R)-3-Hydroxymyristic acid (R12199, EC 3.1.1.-). Catalysed by lipid A 3-O-deacylase: AzCIB_4232.
* D-Arabinose 5-phosphate => 3-Deoxy-D-manno-octulosonate 8-phosphate. 3-Deoxy-D-manno-octulosonate 8-phosphate + Orthophosphate <=> Phosphoenolpyruvate + D-Arabinose 5-phosphate + H2O (R03254, EC 2.5.1.55). Catalysed by 2-dehydro-3-deoxyphosphooctonate aldolase (KDO 8-P synthase): AzCIB_1975.
* 3-Deoxy-D-manno-octulosonate => CMP-3-deoxy-D-manno-octulosonate. CTP + 3-Deoxy-D-manno-octulosonate <=> Diphosphate + CMP-3-deoxy-D-manno-octulosonate (R03351, EC 2.7.7.38). Catalysed by 3-deoxy-manno-octulosonate cytidylyltransferase (CMP-KDO synthetase): AzCIB_3135.
* Sedoheptulose 7-phosphate <=> D-glycero-beta-D-manno-Heptose 7-phosphate (R05645, EC 5.3.1.28). Catalysed by D-sedoheptulose 7-phosphate isomerase: AzCIB_3802.
* D-glycero-beta-D-manno-Heptose 7-phosphate => D-glycero-beta-D-manno-Heptose 1,7-bisphosphate. ATP + D-glycero-beta-D-manno-Heptose 7-phosphate <=> ADP + D-glycero-beta-D-manno-Heptose 1,7-bisphosphate (R05646, EC 2.7.1.167). Catalysed by D-glycero-beta-D-manno-heptose-7-phosphate kinase: AzCIB_0512.
* D-glycero-beta-D-manno-Heptose 1,7-bisphosphate => D-glycero-beta-D-manno-Heptose 1-phosphate. D-glycero-beta-D-manno-Heptose 1,7-bisphosphate + H2O <=> D-glycero-beta-D-manno-Heptose 1-phosphate + Orthophosphate (R05647, EC 3.1.3.82). Catalysed by D-glycero-D-manno-heptose 1,7-bisphosphate phosphatase: AzCIB_0635.
* D-glycero-beta-D-manno-Heptose 1-phosphate => ADP-D-glycero-beta-D-manno-heptose. ATP + D-glycero-beta-D-manno-Heptose 1-phosphate <=> Diphosphate + ADP-D-glycero-beta-D-manno-heptose (R05644, EC 2.7.7.70). Catalysed by D-glycero-beta-D-manno-heptose 1-phosphate adenylyltransferase: AzCIB_3720.
* ADP-D-glycero-beta-D-manno-heptose <=> ADP-L-glycero-beta-D-manno-heptose (R05176, EC 5.1.3.20). Catalysed by ADP-L-glycero-D-manno-heptose 6-epimerase: AzCIB_0511.
* Sedoheptulose 7-phosphate <=> D-glycero-alpha-D-manno-Heptose 7-phosphate (R09769, EC 5.3.1.28). Catalysed by D-sedoheptulose 7-phosphate isomerase: AzCIB_3802.
* D-glycero-alpha-D-manno-Heptose 1,7-bisphosphate => D-glycero-alpha-D-manno-Heptose 1-phosphate. D-glycero-alpha-D-manno-Heptose 1,7-bisphosphate + H2O <=> D-glycero-alpha-D-manno-Heptose 1-phosphate + Orthophosphate (R09771, EC 3.1.3.83). Catalysed by D-glycero-D-manno-heptose 1,7-bisphosphate phosphatase: AzCIB_0635.
* Octadecanoyl-[acyl-carrier protein] + H. pylori KDO2-lipid IVA <=> Stearoyl-KDO2-lipid IVA + Acyl-carrier protein (R12193, EC 2.3.1.-). Catalysed by Kdo2-lipid IVA lauroyltransferase/acyltransferase: AzCIB_0467, AzCIB_0468.
* D-Arabinose 5-phosphate <=> D-Ribulose 5-phosphate (R01530, EC 5.3.1.13). Catalysed by arabinose-5-phosphate isomerase: AzCIB_0643.
* 3-Deoxy-D-manno-octulosonyl-lipid IV(A) + CMP-3-deoxy-D-manno-octulosonate <=> Di[3-deoxy-D-manno-octulosonyl]-lipid IV(A) + CMP (R06285, EC 2.4.99.13). Catalysed by 3-deoxy-D-manno-octulosonic-acid transferase: AzCIB_3845.

[Other genes on the map]
* AzCIB_0509: heptosyltransferase I [K02841; EC 2.4.99.23]
* AzCIB_0510: ADP-heptose-LPS heptosyltransferase II [K02843; EC 2.4.99.24]
* AzCIB_0507: lipopolysaccharide kinase WaaP [K02848; EC 2.7.1.235]
* AzCIB_0508: glucosyltransferase I [K02844; EC 2.4.1.-]

The pathway described above: Lipopolysaccharide biosynthesis - Azoarcus sp. CIB
KEGG pathway azi00540
Class: Metabolism > Glycan biosynthesis and metabolism
